# Glycine, serine and threonine metabolism - Streptomyces sp. BRB040
KEGG pathway stbr00260
Organism: Streptomyces sp. BRB040 (Prokaryotes > Bacteria > Actinomycetota > Streptomyces)
Derived from the reference map by orthology, which does not show that the pathway is active here.
Only part of this genome's gene assignments is listed here.
Class: Metabolism > Amino acid metabolism

Serine is derived from 3-phospho-D-glycerate, an intermediate of glycolysis, and glycine is derived from serine. Threonine is an essential amino acid, which animals cannot synthesize. In bacteria and plants, threonine is derived from aspartate.

Serine biosynthesis, glycerate-3P => serine (module M00020, complete in this genome):
Step 1: 3-Phospho-D-glycerate <=> 3-Phosphonooxypyruvate. 3-Phospho-D-glycerate + NAD+ <=> 3-Phosphonooxypyruvate + NADH + H+ (R01513, EC 1.1.1.95). Catalysed by D-3-phosphoglycerate dehydrogenase / 2-oxoglutarate reductase: serA (ABDE16_10360).
Step 2: 3-Phosphonooxypyruvate <=> O-Phospho-L-serine. O-Phospho-L-serine + 2-Oxoglutarate <=> 3-Phosphonooxypyruvate + L-Glutamate (R04173, EC 2.6.1.52). Catalysed by phosphoserine aminotransferase: serC (ABDE16_20460).
Step 3: O-Phospho-L-serine => L-Serine. O-Phospho-L-serine + H2O <=> L-Serine + Orthophosphate (R00582, EC 3.1.3.3). Catalysed by phosphoserine phosphatase: serB (ABDE16_28250).

Glycine cleavage system (module M00621, complete in this genome):
Step 1: Glycine + Lipoylprotein <=> [Protein]-S8-aminomethyldihydrolipoyllysine + CO2 (R03425, EC 1.4.4.2). Catalysed by glycine cleavage system P protein (glycine dehydrogenase): gcvP (ABDE16_31180).
Step 2: [Protein]-S8-aminomethyldihydrolipoyllysine + Tetrahydrofolate <=> Dihydrolipoylprotein + 5,10-Methylenetetrahydrofolate + Ammonia (R04125, EC 2.1.2.10). Catalysed by glycine cleavage system T protein (aminomethyltransferase): gcvT (ABDE16_11025).
Step 3: Dihydrolipoylprotein => Lipoylprotein. Dihydrolipoylprotein + NAD+ <=> Lipoylprotein + NADH + H+ (R03815, EC 1.8.1.4). Catalysed by dihydrolipoyl dehydrogenase: lpdA (ABDE16_08485), lpdA (ABDE16_26230).
Step 4: From the substrate of step 2: Glycine + Tetrahydrofolate => Ammonia + 5,10-Methylenetetrahydrofolate. Glycine + Tetrahydrofolate + NAD+ <=> 5,10-Methylenetetrahydrofolate + Ammonia + CO2 + NADH + H+ (R01221, EC 1.4.1.27). Catalysed by glycine cleavage system P protein (glycine dehydrogenase): gcvP; dihydrolipoyl dehydrogenase: lpdA; glycine cleavage system T protein (aminomethyltransferase): gcvT; glycine cleavage system H protein: gcvH (ABDE16_11030).

Further reactions:
L-2,4-Diaminobutanoate => N(gamma)-Acetyldiaminobutyrate. L-2,4-Diaminobutanoate + Acetyl-CoA <=> N(gamma)-Acetyldiaminobutyrate + CoA (R06978, EC 2.3.1.178). Catalysed by L-2,4-diaminobutyric acid acetyltransferase: ectA (ABDE16_27975).
L-Homoserine => O-Phospho-L-homoserine. ATP + L-Homoserine <=> ADP + O-Phospho-L-homoserine (R01771, EC 2.7.1.39). Catalysed by homoserine kinase: thrB (ABDE16_11580).
O-Phospho-L-homoserine => L-Threonine. O-Phospho-L-homoserine + H2O <=> L-Threonine + Orthophosphate (R01466, EC 4.2.3.1). Catalysed by threonine synthase: thrC (ABDE16_11585), thrC (ABDE16_20180).
L-Serine => Pyruvate. L-Serine <=> Pyruvate + Ammonia (R00220, EC 4.3.1.19). Catalysed by threonine dehydratase: ABDE16_35060.
Aminoacetone => Methylglyoxal. Aminoacetone + H2O + Oxygen <=> Methylglyoxal + Ammonia + Hydrogen peroxide (R02529, EC 1.4.3.4). Catalysed by monoamine oxidase: ABDE16_17185.
L-Threonine => 2-Oxobutanoate. L-Threonine <=> 2-Oxobutanoate + Ammonia (R00996, EC 4.3.1.19). Catalysed by threonine dehydratase: ABDE16_35060.
L-Threonine => L-2-Amino-3-oxobutanoic acid. L-Threonine + NAD+ <=> L-2-Amino-3-oxobutanoic acid + NADH + H+ (R01465, EC 1.1.1.103). Catalysed by threonine 3-dehydrogenase: tdh (ABDE16_05095).
L-Serine => Phosphatidylserine. CDP-diacylglycerol + L-Serine <=> CMP + Phosphatidylserine (R01800, EC 2.7.8.8). Catalysed by CDP-diacylglycerol---serine O-phosphatidyltransferase: pssA (ABDE16_06620).
L-Serine => L-Tryptophan. L-Serine + Indoleglycerol phosphate <=> L-Tryptophan + D-Glyceraldehyde 3-phosphate + H2O (R02722, EC 4.2.1.20). Catalysed by tryptophan synthase alpha chain: trpA (ABDE16_03465), trpA (ABDE16_26970); tryptophan synthase beta chain: trpB (ABDE16_26965).
D-Glycerate => 2-Phospho-D-glycerate. D-Glycerate + ATP <=> 2-Phospho-D-glycerate + ADP (R08572, EC 2.7.1.165). Catalysed by glycerate 2-kinase: ABDE16_06625.

Modules complete in this genome:
Serine biosynthesis, glycerate-3P => serine (M00020)
Ectoine biosynthesis, aspartate => ectoine (M00033)
Glycine cleavage system (M00621)
